Path2Models BMID000000140698: Atrazine degradation
Organism: Blochmannia pennsylvanicus (strain BPEN)
1 reaction and 3 genes.
The model assigns no subsystems; reactions are grouped by the KEGG pathway of their KEGG reaction, so a group may be only a fragment of its pathway. Arrows are two-way because the pipeline did not curate directions.

- 2 H(+) + urea + H2O ⇌ CO(2) + 2 NH4(+) in the intracellular. Urea amidohydrolase (EC 3.5.1.5), encoded by BPEN_542 or BPEN_543 or BPEN_544.

Genes: BPEN_542, BPEN_543, BPEN_544